Glycerophospholipid metabolism in Eggerthella lenta (part 2 of 2)
Subsystem of Eggerthella lenta DSM 11767 (maitevs/proyecto_redes), a genome-scale metabolic model of Eggerthella lenta. It holds 145 reactions and 40 genes.
The model file names no subsystems; reactions are grouped by the subsystem or pathway that their identifiers have in BiGG, VMH, KEGG or MetaCyc, so a group may be only a fragment of its pathway.

- Glycerol 3-phosphate + Cis-octadec-11-enoyl-[acyl-carrier protein] (n-C18:1) => 1-octadec-11-enoyl-sn-glycerol 3-phosphate + Acyl carrier protein in the cytosol. Glycerol-3-phosphate acyltransferase (C18:1) (EC 2.3.1.15), encoded by (Eggerthella_lenta_DSM11767_CDS_27 or Eggerthella_lenta_DSM11767_CDS_27_CDS) and (Eggerthella_lenta_DSM11767_CDS_56 or Eggerthella_lenta_DSM11767_CDS_56_CDS).
- 1-octadec-11-enoyl-sn-glycerol 3-phosphate + H2O => Glycerol 3-phosphate + H+ + Octadecenoate (N-C18:1) in the cytosol. Lysophospholipase L1 (2-acylglycerophosphotidate, n-C18:1), encoded by Eggerthella_lenta_DSM11767_CDS_670_CDS or Eggerthella_lenta_DSM11767_CDS_670 or Eggerthella_lenta_DSM11767_CDS_2507 or Eggerthella_lenta_DSM11767_CDS_2507_CDS.
- Glycerol 3-phosphate + NAD+ <=> Dihydroxyacetone phosphate + H+ + NADH in the cytosol. Glycerol-3-Phosphate Dehydrogenase (NAD) (EC 1.1.1.8, 1.1.1.94), encoded by Eggerthella_lenta_DSM11767_CDS_28_CDS or Eggerthella_lenta_DSM11767_CDS_28 or Eggerthella_lenta_DSM11767_CDS_28 or Eggerthella_lenta_DSM11767_CDS_28_CDS.
- Acyl coenzyme A + Dihydroxyacetone phosphate <=> Acyl-dihydroxyacetone phosphate + CoA + H+ in the cytosol. Acyl-CoA:glycerone-phosphate O-acyltransferase, encoded by Eggerthella_lenta_DSM11767_CDS_1593 or Eggerthella_lenta_DSM11767_CDS_1593_CDS.
- CDP-1,2-didodecanoylglycerol + Glycerol 3-phosphate => CMP + H+ + Phosphatidylglycerophosphate (didodecanoyl, n-C12:0) in the cytosol. Phosphatidylglycerol synthase (n-C12:0) (EC 2.7.8.5), encoded by Eggerthella_lenta_DSM11767_CDS_2117 or Eggerthella_lenta_DSM11767_CDS_2117_CDS or Eggerthella_lenta_DSM11767_CDS_237_CDS or Eggerthella_lenta_DSM11767_CDS_237.
- CDP-1,2-ditetradec-7-enoylglycerol + Glycerol 3-phosphate => CMP + H+ + Phosphatidylglycerophosphate (ditetradec-7-enoyl, n-C14:1) in the cytosol. Phosphatidylglycerol synthase (n-C14:1), encoded by Eggerthella_lenta_DSM11767_CDS_237_CDS or Eggerthella_lenta_DSM11767_CDS_237 or Eggerthella_lenta_DSM11767_CDS_2117 or Eggerthella_lenta_DSM11767_CDS_2117_CDS.
- CDP-1,2-dihexadec-9-enoylglycerol + Glycerol 3-phosphate => CMP + H+ + Phosphatidylglycerophosphate (dihexadec-9-enoyl, n-C16:1) in the cytosol. Phosphatidylglycerol synthase (n-C16:1) (EC 2.7.8.5), encoded by Eggerthella_lenta_DSM11767_CDS_2117 or Eggerthella_lenta_DSM11767_CDS_2117_CDS or Eggerthella_lenta_DSM11767_CDS_237_CDS or Eggerthella_lenta_DSM11767_CDS_237.
- CDP-1,2-dioctadec-11-enoylglycerol + Glycerol 3-phosphate => CMP + H+ + Phosphatidylglycerophosphate (dioctadec-11-enoyl, n-C18:1) in the cytosol. Phosphatidylglycerol synthase (n-C18:1) (EC 2.7.8.5), encoded by Eggerthella_lenta_DSM11767_CDS_237 or Eggerthella_lenta_DSM11767_CDS_237_CDS or Eggerthella_lenta_DSM11767_CDS_2117_CDS or Eggerthella_lenta_DSM11767_CDS_2117.
- 1-octadec-11-enoyl-sn-glycerol 3-phosphate + Cis-octadec-11-enoyl-[acyl-carrier protein] (n-C18:1) => Acyl carrier protein + 1,2-dioctadec-11-enoyl-sn-glycerol 3-phosphate in the cytosol. 1-octadec-7-enoyl-sn-glycerol 3-phosphate O-acyltransferase (n-C18:1) (EC 2.3.1.51), encoded by Eggerthella_lenta_DSM11767_CDS_23_CDS or Eggerthella_lenta_DSM11767_CDS_23.
- CTP + H+ + 1,2-dioctadec-11-enoyl-sn-glycerol 3-phosphate => CDP-1,2-dioctadec-11-enoylglycerol + Diphosphate in the cytosol. CDP-diacylglycerol synthetase (n-C18:1) (EC 2.7.7.41), encoded by Eggerthella_lenta_DSM11767_CDS_702_CDS or Eggerthella_lenta_DSM11767_CDS_702.
- 1-octadecanoyl-sn-glycerol 3-phosphate + Octadecanoyl-ACP (n-C18:0ACP) => Acyl carrier protein + 1,2-dioctadecanoyl-sn-glycerol 3-phosphate in the cytosol. 1-octadecanoyl-sn-glycerol 3-phosphate O-acyltransferase (n-C18:0) (EC 2.3.1.51), encoded by Eggerthella_lenta_DSM11767_CDS_23 or Eggerthella_lenta_DSM11767_CDS_23_CDS.
- 1-(9Z-Hexadecenoyl)-Glycero-3-Phosphate + Cis-hexadec-9-enoyl-[acyl-carrier protein] (n-C16:1) => Acyl carrier protein + 1,2-dihexadec-9-enoyl-sn-glycerol 3-phosphate in the cytosol. 1-hexadec-7-enoyl-sn-glycerol 3-phosphate O-acyltransferase (n-C16:1) (EC 2.3.1.51), encoded by Eggerthella_lenta_DSM11767_CDS_23_CDS or Eggerthella_lenta_DSM11767_CDS_23.
- CTP + H+ + 1,2-dihexadec-9-enoyl-sn-glycerol 3-phosphate => CDP-1,2-dihexadec-9-enoylglycerol + Diphosphate in the cytosol. CDP-diacylglycerol synthetase (n-C16:1) (EC 2.7.7.41), encoded by Eggerthella_lenta_DSM11767_CDS_702_CDS or Eggerthella_lenta_DSM11767_CDS_702.
- 1-hexadecanoyl-sn-glycerol 3-phosphate + Palmitoyl-ACP (n-C16:0ACP) => Acyl carrier protein + Phosphatidate-Bile-Pc-Pool in the cytosol. 1-hexadecanoyl-sn-glycerol 3-phosphate O-acyltransferase (n-C16:0) (EC 2.3.1.51), encoded by Eggerthella_lenta_DSM11767_CDS_23 or Eggerthella_lenta_DSM11767_CDS_23_CDS.
- 1-Acylglycerol-3P-7-Tetrade + Myristelaidyl-ACP => Acyl carrier protein + 1,2-ditetradec-7-enoyl-sn-glycerol 3-phosphate in the cytosol. 1-tetradec-7-enoyl-sn-glycerol 3-phosphate O-acyltransferase (n-C14:1) (EC 2.3.1.51), encoded by Eggerthella_lenta_DSM11767_CDS_23 or Eggerthella_lenta_DSM11767_CDS_23_CDS.
- CTP + H+ + 1,2-ditetradec-7-enoyl-sn-glycerol 3-phosphate => CDP-1,2-ditetradec-7-enoylglycerol + Diphosphate in the cytosol. CDP-diacylglycerol synthetase (n-C14:1) (EC 2.7.7.41), encoded by Eggerthella_lenta_DSM11767_CDS_702_CDS or Eggerthella_lenta_DSM11767_CDS_702.
- 1-tetradecanoyl-sn-glycerol 3-phosphate + Myristoyl-ACP (n-C14:0ACP) => Acyl carrier protein + 1,2-ditetradecanoyl-sn-glycerol 3-phosphate in the cytosol. 1-tetradecanoyl-sn-glycerol 3-phosphate O-acyltransferase (n-C14:0) (EC 2.3.1.51), encoded by Eggerthella_lenta_DSM11767_CDS_23_CDS or Eggerthella_lenta_DSM11767_CDS_23.
- 1-Dodecanoyl-Glycero-3-Phosphate + Dodecanoyl-ACP (n-C12:0ACP) => Acyl carrier protein + 1,2-didodecanoyl-sn-glycerol 3-phosphate in the cytosol. 1-tetradecanoyl-sn-glycerol 3-phosphate O-acyltransferase (n-C12:0) (EC 2.3.1.51), encoded by Eggerthella_lenta_DSM11767_CDS_23_CDS or Eggerthella_lenta_DSM11767_CDS_23.
- CTP + H+ + 1,2-didodecanoyl-sn-glycerol 3-phosphate => CDP-1,2-didodecanoylglycerol + Diphosphate in the cytosol. CDP-diacylglycerol synthetase (n-C12:0) (EC 2.7.7.41), encoded by Eggerthella_lenta_DSM11767_CDS_702 or Eggerthella_lenta_DSM11767_CDS_702_CDS.
- 1-Myristoylglycerophosphoethanolamine (C14:0 Pe) + H2O => Sn-Glycero-3-phosphoethanolamine + H+ + Tetradecanoate (n-C14:0) in the cytosol. Lysophospholipase L1 (2-acylglycerophosphoethanolamine, n-C14:0), encoded by Eggerthella_lenta_DSM11767_CDS_670_CDS or Eggerthella_lenta_DSM11767_CDS_2507 or Eggerthella_lenta_DSM11767_CDS_2507_CDS or Eggerthella_lenta_DSM11767_CDS_670.
- 1-Acyl-sn-glycero-3-phosphoethanolamine (n-C14:1) + H2O => Sn-Glycero-3-phosphoethanolamine + H+ + 9E-Tetradecenoic Acid (N-C14:1) in the cytosol. Lysophospholipase L1 (2-acylglycerophosphoethanolamine, n-C14:1), encoded by Eggerthella_lenta_DSM11767_CDS_670 or Eggerthella_lenta_DSM11767_CDS_2507 or Eggerthella_lenta_DSM11767_CDS_2507_CDS or Eggerthella_lenta_DSM11767_CDS_670_CDS.
- 1-Hexadecanoyl-sn-glycero-3-phosphoethanolamine + H2O => Sn-Glycero-3-phosphoethanolamine + H+ + Hexadecanoate (n-C16:0) in the cytosol. Lysophospholipase L1 (2-acylglycerophosphoethanolamine, n-C16:0), encoded by Eggerthella_lenta_DSM11767_CDS_2507_CDS or Eggerthella_lenta_DSM11767_CDS_2507 or Eggerthella_lenta_DSM11767_CDS_670 or Eggerthella_lenta_DSM11767_CDS_670_CDS.
- 1-Hexadecenoylglycerophosphoethanolamine (C16:1 Pe, Delta 9) + H2O => Sn-Glycero-3-phosphoethanolamine + H+ + Hexadecenoate (n-C16:1) in the cytosol. Lysophospholipase L1 (2-acylglycerophosphoethanolamine, n-C16:1), encoded by Eggerthella_lenta_DSM11767_CDS_670_CDS or Eggerthella_lenta_DSM11767_CDS_670 or Eggerthella_lenta_DSM11767_CDS_2507_CDS or Eggerthella_lenta_DSM11767_CDS_2507.
- 1-Ocatdecanoyl-sn-glycero-3-phosphoethanolamine + H2O => Sn-Glycero-3-phosphoethanolamine + H+ + Octadecanoate (n-C18:0) in the cytosol. Lysophospholipase L1 (2-acylglycerophosphoethanolamine, n-C18:0), encoded by Eggerthella_lenta_DSM11767_CDS_670_CDS or Eggerthella_lenta_DSM11767_CDS_670 or Eggerthella_lenta_DSM11767_CDS_2507_CDS or Eggerthella_lenta_DSM11767_CDS_2507.
- 1-Oleoylglycerophosphoethanolamine (Delta 9) + H2O => Sn-Glycero-3-phosphoethanolamine + H+ + Octadecenoate (N-C18:1) in the cytosol. Lysophospholipase L1 (2-acylglycerophosphoethanolamine, n-C18:1), encoded by Eggerthella_lenta_DSM11767_CDS_670_CDS or Eggerthella_lenta_DSM11767_CDS_2507_CDS or Eggerthella_lenta_DSM11767_CDS_2507 or Eggerthella_lenta_DSM11767_CDS_670.
- 1-Acyl-sn-glycero-3-phosphoglycerol (n-C12:0) + H2O => Laurate + Glycerophosphoglycerol + H+ in the cytosol. Lysophospholipase L1 (2-acylglycerophosphoglycerol, n-C12:0), encoded by Eggerthella_lenta_DSM11767_CDS_670_CDS or Eggerthella_lenta_DSM11767_CDS_670 or Eggerthella_lenta_DSM11767_CDS_2507_CDS or Eggerthella_lenta_DSM11767_CDS_2507.
- Glycerophosphoglycerol + H2O => Glycerol + Glycerol 3-phosphate + H+ in the cytosol. Glycerophosphodiester phosphodiesterase (Glycerophosphoglycerol) (EC 3.1.4.46), encoded by Eggerthella_lenta_DSM11767_CDS_2736_CDS or Eggerthella_lenta_DSM11767_CDS_2736.
- 1-Acyl-sn-glycero-3-phosphoglycerol (n-C14:0) + H2O => Glycerophosphoglycerol + H+ + Tetradecanoate (n-C14:0) in the cytosol. Lysophospholipase L1 (2-acylglycerophosphoglycerol, n-C14:0), encoded by Eggerthella_lenta_DSM11767_CDS_670 or Eggerthella_lenta_DSM11767_CDS_2507 or Eggerthella_lenta_DSM11767_CDS_2507_CDS or Eggerthella_lenta_DSM11767_CDS_670_CDS.
- 1-Acyl-sn-glycero-3-phosphoglycerol (n-C14:1) + H2O => Glycerophosphoglycerol + H+ + 9E-Tetradecenoic Acid (N-C14:1) in the cytosol. Lysophospholipase L1 (2-acylglycerophosphoglycerol, n-C14:1), encoded by Eggerthella_lenta_DSM11767_CDS_2507_CDS or Eggerthella_lenta_DSM11767_CDS_2507 or Eggerthella_lenta_DSM11767_CDS_670 or Eggerthella_lenta_DSM11767_CDS_670_CDS.
- 1-Acyl-sn-glycero-3-phosphoglycerol (n-C16:0) + H2O => Glycerophosphoglycerol + H+ + Hexadecanoate (n-C16:0) in the cytosol. Lysophospholipase L1 (2-acylglycerophosphoglycerol, n-C16:0), encoded by Eggerthella_lenta_DSM11767_CDS_670_CDS or Eggerthella_lenta_DSM11767_CDS_2507 or Eggerthella_lenta_DSM11767_CDS_2507_CDS or Eggerthella_lenta_DSM11767_CDS_670.
- 1-Acyl-sn-glycero-3-phosphoglycerol (n-C16:1) + H2O => Glycerophosphoglycerol + H+ + Hexadecenoate (n-C16:1) in the cytosol. Lysophospholipase L1 (2-acylglycerophosphoglycerol, n-C16:1), encoded by Eggerthella_lenta_DSM11767_CDS_670_CDS or Eggerthella_lenta_DSM11767_CDS_2507 or Eggerthella_lenta_DSM11767_CDS_2507_CDS or Eggerthella_lenta_DSM11767_CDS_670.
- 1-Acyl-sn-glycero-3-phosphoglycerol (n-C18:0) + H2O => Glycerophosphoglycerol + H+ + Octadecanoate (n-C18:0) in the cytosol. Lysophospholipase L1 (2-acylglycerophosphoglycerol, n-C18:0), encoded by Eggerthella_lenta_DSM11767_CDS_670 or Eggerthella_lenta_DSM11767_CDS_2507_CDS or Eggerthella_lenta_DSM11767_CDS_2507 or Eggerthella_lenta_DSM11767_CDS_670_CDS.
- 1-Acyl-sn-glycero-3-phosphoglycerol (n-C18:1) + H2O => Glycerophosphoglycerol + H+ + Octadecenoate (N-C18:1) in the cytosol. Lysophospholipase L1 (2-acylglycerophosphoglycerol, n-C18:1), encoded by Eggerthella_lenta_DSM11767_CDS_2507 or Eggerthella_lenta_DSM11767_CDS_2507_CDS or Eggerthella_lenta_DSM11767_CDS_670 or Eggerthella_lenta_DSM11767_CDS_670_CDS.
- H2O + 2-dodecanoyl-sn-glycerol 3-phosphate => H+ + Laurate + Glycerol 3-phosphate in the cytosol. Lysophospholipase L2 (2-acylglycerophosphotidate, n-C12:0) (EC 3.1.1.5), encoded by Eggerthella_lenta_DSM11767_CDS_670_CDS or Eggerthella_lenta_DSM11767_CDS_2507_CDS or Eggerthella_lenta_DSM11767_CDS_2507 or Eggerthella_lenta_DSM11767_CDS_670.
- H2O + 2-tetradecanoyl-sn-glycerol 3-phosphate => H+ + Tetradecanoate (n-C14:0) + Glycerol 3-phosphate in the cytosol. Lysophospholipase L2 (2-acylglycerophosphotidate, n-C14:0) (EC 3.1.1.5), encoded by Eggerthella_lenta_DSM11767_CDS_2507_CDS or Eggerthella_lenta_DSM11767_CDS_2507 or Eggerthella_lenta_DSM11767_CDS_670 or Eggerthella_lenta_DSM11767_CDS_670_CDS.
- H2O + 2-tetradec-7-enoyl-sn-glycerol 3-phosphate => H+ + Glycerol 3-phosphate + 7Z-tetradecenoic acid in the cytosol. Lysophospholipase L2 (2-acylglycerophosphotidate, n-C14:1) (EC 3.1.1.5), encoded by Eggerthella_lenta_DSM11767_CDS_670_CDS or Eggerthella_lenta_DSM11767_CDS_2507 or Eggerthella_lenta_DSM11767_CDS_2507_CDS or Eggerthella_lenta_DSM11767_CDS_670.
- H2O + 2-hexadecanoyl-sn-glycerol 3-phosphate => H+ + Hexadecanoate (n-C16:0) + Glycerol 3-phosphate in the cytosol. Lysophospholipase L2 (2-acylglycerophosphotidate, n-C16:0) (EC 3.1.1.5), encoded by Eggerthella_lenta_DSM11767_CDS_670_CDS or Eggerthella_lenta_DSM11767_CDS_670 or Eggerthella_lenta_DSM11767_CDS_2507_CDS or Eggerthella_lenta_DSM11767_CDS_2507.
- H2O + 2-hexadec-9-enoyl-sn-glycerol 3-phosphate => H+ + Glycerol 3-phosphate + Hexadecenoate (n-C16:1) in the cytosol. Lysophospholipase L2 (2-acylglycerophosphotidate, n-C16:1), encoded by Eggerthella_lenta_DSM11767_CDS_2507 or Eggerthella_lenta_DSM11767_CDS_2507_CDS or Eggerthella_lenta_DSM11767_CDS_670 or Eggerthella_lenta_DSM11767_CDS_670_CDS.
- H2O + 2-octadecanoyl-sn-glycerol 3-phosphate => H+ + Octadecanoate (n-C18:0) + Glycerol 3-phosphate in the cytosol. Lysophospholipase L2 (2-acylglycerophosphotidate, n-C18:0) (EC 3.1.1.5), encoded by Eggerthella_lenta_DSM11767_CDS_670 or Eggerthella_lenta_DSM11767_CDS_2507_CDS or Eggerthella_lenta_DSM11767_CDS_2507 or Eggerthella_lenta_DSM11767_CDS_670_CDS.
- 2-octadec-11-enoyl-sn-glycerol 3-phosphate + H2O => Glycerol 3-phosphate + 2 H+ + Octadecenoate (N-C18:1) in the cytosol. Lysophospholipase L2 (2-acylglycerophosphotidate, n-C18:1), encoded by Eggerthella_lenta_DSM11767_CDS_670 or Eggerthella_lenta_DSM11767_CDS_2507 or Eggerthella_lenta_DSM11767_CDS_2507_CDS or Eggerthella_lenta_DSM11767_CDS_670_CDS.
- 2-Acyl-sn-glycero-3-phosphoethanolamine (n-C12:0) + H2O => Laurate + Sn-Glycero-3-phosphoethanolamine + H+ in the cytosol. Lysophospholipase L2 (2-acylglycerophosphoethanolamine, n-C12:0), encoded by Eggerthella_lenta_DSM11767_CDS_2507 or Eggerthella_lenta_DSM11767_CDS_2507_CDS or Eggerthella_lenta_DSM11767_CDS_670 or Eggerthella_lenta_DSM11767_CDS_670_CDS.
- 2-Acyl-sn-glycero-3-phosphoethanolamine (n-C14:0) + H2O => Sn-Glycero-3-phosphoethanolamine + H+ + Tetradecanoate (n-C14:0) in the cytosol. Lysophospholipase L2 (2-acylglycerophosphoethanolamine, n-C14:0), encoded by Eggerthella_lenta_DSM11767_CDS_2507 or Eggerthella_lenta_DSM11767_CDS_2507_CDS or Eggerthella_lenta_DSM11767_CDS_670 or Eggerthella_lenta_DSM11767_CDS_670_CDS.
- 2-Acyl-sn-glycero-3-phosphoethanolamine (n-C14:1) + H2O => Sn-Glycero-3-phosphoethanolamine + H+ + 9E-Tetradecenoic Acid (N-C14:1) in the cytosol. Lysophospholipase L2 (2-acylglycerophosphoethanolamine, n-C14:1), encoded by Eggerthella_lenta_DSM11767_CDS_670 or Eggerthella_lenta_DSM11767_CDS_2507 or Eggerthella_lenta_DSM11767_CDS_2507_CDS or Eggerthella_lenta_DSM11767_CDS_670_CDS.
- 2-Acyl-sn-glycero-3-phosphoethanolamine (n-C16:0) + H2O => Sn-Glycero-3-phosphoethanolamine + H+ + Hexadecanoate (n-C16:0) in the cytosol. Lysophospholipase L2 (2-acylglycerophosphoethanolamine, n-C16:0) (EC 3.1.1.5), encoded by Eggerthella_lenta_DSM11767_CDS_670 or Eggerthella_lenta_DSM11767_CDS_2507 or Eggerthella_lenta_DSM11767_CDS_2507_CDS or Eggerthella_lenta_DSM11767_CDS_670_CDS.
- 2-Acyl-sn-glycero-3-phosphoethanolamine (n-C16:1) + H2O => Sn-Glycero-3-phosphoethanolamine + H+ + Hexadecenoate (n-C16:1) in the cytosol. Lysophospholipase L2 (2-acylglycerophosphoethanolamine, n-C16:1), encoded by Eggerthella_lenta_DSM11767_CDS_670 or Eggerthella_lenta_DSM11767_CDS_2507_CDS or Eggerthella_lenta_DSM11767_CDS_2507 or Eggerthella_lenta_DSM11767_CDS_670_CDS.
- 2-Acyl-sn-glycero-3-phosphoethanolamine (n-C18:0) + H2O => Sn-Glycero-3-phosphoethanolamine + H+ + Octadecanoate (n-C18:0) in the cytosol. Lysophospholipase L2 (2-acylglycerophosphoethanolamine, n-C18:0) (EC 3.1.1.5), encoded by Eggerthella_lenta_DSM11767_CDS_670 or Eggerthella_lenta_DSM11767_CDS_2507_CDS or Eggerthella_lenta_DSM11767_CDS_2507 or Eggerthella_lenta_DSM11767_CDS_670_CDS.
- 2-Acyl-sn-glycero-3-phosphoethanolamine (n-C18:1) + H2O => Sn-Glycero-3-phosphoethanolamine + H+ + Octadecenoate (N-C18:1) in the cytosol. Lysophospholipase L2 (2-acylglycerophosphoethanolamine, n-C18:1), encoded by Eggerthella_lenta_DSM11767_CDS_670 or Eggerthella_lenta_DSM11767_CDS_2507_CDS or Eggerthella_lenta_DSM11767_CDS_2507 or Eggerthella_lenta_DSM11767_CDS_670_CDS.
- 2-Acyl-sn-glycero-3-phosphoglycerol (n-C12:0) + H2O => Laurate + Glycerophosphoglycerol + H+ in the cytosol. Lysophospholipase L2 (2-acylglycerophosphoglycerol, n-C12:0), encoded by Eggerthella_lenta_DSM11767_CDS_2507_CDS or Eggerthella_lenta_DSM11767_CDS_2507 or Eggerthella_lenta_DSM11767_CDS_670 or Eggerthella_lenta_DSM11767_CDS_670_CDS.
- 2-Acyl-sn-glycero-3-phosphoglycerol (n-C14:0) + H2O => Glycerophosphoglycerol + H+ + Tetradecanoate (n-C14:0) in the cytosol. Lysophospholipase L2 (2-acylglycerophosphoglycerol, n-C14:0), encoded by Eggerthella_lenta_DSM11767_CDS_670 or Eggerthella_lenta_DSM11767_CDS_2507_CDS or Eggerthella_lenta_DSM11767_CDS_2507 or Eggerthella_lenta_DSM11767_CDS_670_CDS.
- 2-Acyl-sn-glycero-3-phosphoglycerol (n-C14:1) + H2O => Glycerophosphoglycerol + H+ + 9E-Tetradecenoic Acid (N-C14:1) in the cytosol. Lysophospholipase L2 (2-acylglycerophosphoglycerol, n-C14:1), encoded by Eggerthella_lenta_DSM11767_CDS_670_CDS or Eggerthella_lenta_DSM11767_CDS_670 or Eggerthella_lenta_DSM11767_CDS_2507 or Eggerthella_lenta_DSM11767_CDS_2507_CDS.
- 2-Acyl-sn-glycero-3-phosphoglycerol (n-C16:0) + H2O => Glycerophosphoglycerol + H+ + Hexadecanoate (n-C16:0) in the cytosol. Lysophospholipase L2 (2-acylglycerophosphoglycerol, n-C16:0), encoded by Eggerthella_lenta_DSM11767_CDS_670_CDS or Eggerthella_lenta_DSM11767_CDS_670 or Eggerthella_lenta_DSM11767_CDS_2507_CDS or Eggerthella_lenta_DSM11767_CDS_2507.
- 2-Acyl-sn-glycero-3-phosphoglycerol (n-C16:1) + H2O => Glycerophosphoglycerol + H+ + Hexadecenoate (n-C16:1) in the cytosol. Lysophospholipase L2 (2-acylglycerophosphoglycerol, n-C16:1), encoded by Eggerthella_lenta_DSM11767_CDS_670_CDS or Eggerthella_lenta_DSM11767_CDS_670 or Eggerthella_lenta_DSM11767_CDS_2507 or Eggerthella_lenta_DSM11767_CDS_2507_CDS.
- 2-Acyl-sn-glycero-3-phosphoglycerol (n-C18:0) + H2O => Glycerophosphoglycerol + H+ + Octadecanoate (n-C18:0) in the cytosol. Lysophospholipase L2 (2-acylglycerophosphoglycerol, n-C18:0), encoded by Eggerthella_lenta_DSM11767_CDS_670 or Eggerthella_lenta_DSM11767_CDS_2507_CDS or Eggerthella_lenta_DSM11767_CDS_2507 or Eggerthella_lenta_DSM11767_CDS_670_CDS.
- 2-Acyl-sn-glycero-3-phosphoglycerol (n-C18:1) + H2O => Glycerophosphoglycerol + H+ + Octadecenoate (N-C18:1) in the cytosol. Lysophospholipase L2 (2-acylglycerophosphoglycerol, n-C18:1), encoded by Eggerthella_lenta_DSM11767_CDS_2507_CDS or Eggerthella_lenta_DSM11767_CDS_2507 or Eggerthella_lenta_DSM11767_CDS_670 or Eggerthella_lenta_DSM11767_CDS_670_CDS.
- 1,2-Diacyl-sn-glycerol (didodecanoyl, n-C12:0) + ATP-energy => ADP + H+ + 1,2-didodecanoyl-sn-glycerol 3-phosphate in the cytosol. Diacylglycerol kinase (n-C12:0), encoded by Eggerthella_lenta_DSM11767_CDS_2138_CDS or Eggerthella_lenta_DSM11767_CDS_2138.
- 1,2-Diacyl-sn-glycerol (ditetradecanoyl, n-C14:0) + ATP-energy => ADP + H+ + 1,2-ditetradecanoyl-sn-glycerol 3-phosphate in the cytosol. Diacylglycerol kinase (n-C14:0), encoded by Eggerthella_lenta_DSM11767_CDS_2138_CDS or Eggerthella_lenta_DSM11767_CDS_2138.
- 1,2-Diacyl-sn-glycerol (ditetradec-7-enoyl, n-C14:1) + ATP-energy => ADP + H+ + 1,2-ditetradec-7-enoyl-sn-glycerol 3-phosphate in the cytosol. Diacylglycerol kinase (n-C14:1), encoded by Eggerthella_lenta_DSM11767_CDS_2138_CDS or Eggerthella_lenta_DSM11767_CDS_2138.
- 1,2-Diacyl-sn-glycerol (dihexadecanoyl, n-C16:0) + ATP-energy => ADP + H+ + Phosphatidate-Bile-Pc-Pool in the cytosol. Diacylglycerol kinase (n-C16:0) (EC 2.7.1.107), encoded by Eggerthella_lenta_DSM11767_CDS_2138_CDS or Eggerthella_lenta_DSM11767_CDS_2138.
- 1,2-Diacyl-sn-glycerol (dihexadec-9-enoyl, n-C16:1) + ATP-energy => ADP + H+ + 1,2-dihexadec-9-enoyl-sn-glycerol 3-phosphate in the cytosol. Diacylglycerol kinase (n-C16:1), encoded by Eggerthella_lenta_DSM11767_CDS_2138_CDS or Eggerthella_lenta_DSM11767_CDS_2138.
- 1,2-Diacyl-sn-glycerol (dioctadecanoyl, n-C18:0) + ATP-energy => ADP + H+ + 1,2-dioctadecanoyl-sn-glycerol 3-phosphate in the cytosol. Diacylglycerol kinase (n-C18:0), encoded by Eggerthella_lenta_DSM11767_CDS_2138 or Eggerthella_lenta_DSM11767_CDS_2138_CDS.
- 1,2-Diacyl-sn-glycerol (dioctadec-11-enoyl, n-C18:1) + ATP-energy => ADP + H+ + 1,2-dioctadec-11-enoyl-sn-glycerol 3-phosphate in the cytosol. Diacylglycerol kinase (n-C18:1), encoded by Eggerthella_lenta_DSM11767_CDS_2138_CDS or Eggerthella_lenta_DSM11767_CDS_2138.
- 1,2-Dianteisoheptadecanoyl-sn-glycerol + ATP-energy => ADP + H+ + 1,2-dianteisoheptadecanoyl-sn-glycerol 3-phosphate (14-methyl-hexadecanoyl, anteiso-C17) in the cytosol. Anteisoheptadecanoyl-Diacylglycerol kinase, encoded by Eggerthella_lenta_DSM11767_CDS_2138_CDS or Eggerthella_lenta_DSM11767_CDS_2138.
- 1,2-Dianteisopentadecanoyl-sn-glycerol + ATP-energy => ADP + H+ + 1,2-dianteisopentadecanoyl-sn-glycerol 3-phosphate (12-methyl-tetradecanoyl, anteiso-C15) in the cytosol. Anteisopentadecanoyl-Diacylglycerol kinase, encoded by Eggerthella_lenta_DSM11767_CDS_2138_CDS or Eggerthella_lenta_DSM11767_CDS_2138.
- 1,2-Diisoheptadecanoyl-sn-glycerol + ATP-energy => ADP + H+ + 1,2-diisoheptadecanoyl-sn-glycerol 3-phosphate (15-methyl-hexadecanoyl, iso-C17) in the cytosol. Isoheptadecanoyl-Diacylglycerol kinase, encoded by Eggerthella_lenta_DSM11767_CDS_2138 or Eggerthella_lenta_DSM11767_CDS_2138_CDS.
- 1,2-Diisohexadecanoyl-sn-glycerol + ATP-energy => ADP + H+ + 1,2-diisohexadecanoyl-sn-glycerol 3-phosphate (14-methyl-pentadecanoyl, iso-C16) in the cytosol. Isohexadecanoyl-Diacylglycerol kinase, encoded by Eggerthella_lenta_DSM11767_CDS_2138_CDS or Eggerthella_lenta_DSM11767_CDS_2138.
- 1,2-Diisopentadecanoyl-sn-glycerol + ATP-energy => ADP + H+ + 1,2-diisopentadecanoyl-sn-glycerol 3-phosphate (13-methyl-tetradecanoyl, iso-C15) in the cytosol. Isopentadecanoyl-Diacylglycerol kinase, encoded by Eggerthella_lenta_DSM11767_CDS_2138 or Eggerthella_lenta_DSM11767_CDS_2138_CDS.
- 1,2-Diisotetradecanoyl-sn-glycerol + ATP-energy => ADP + H+ + 1,2-diisotetradecanoyl-sn-glycerol 3-phosphate (12-methyl-tridecanoyl, iso-C14) in the cytosol. Isotetradecanoyl-Diacylglycerol kinase, encoded by Eggerthella_lenta_DSM11767_CDS_2138 or Eggerthella_lenta_DSM11767_CDS_2138_CDS.
- Sn-Glycero-3-phosphocholine + H2O => Choline + Glycerol 3-phosphate + H+ in the cytosol. Glycerophosphodiester Phosphodiesterase (Glycerophosphocholine) (EC 3.1.4.2, 3.1.4.46), encoded by Eggerthella_lenta_DSM11767_CDS_2736 or Eggerthella_lenta_DSM11767_CDS_2736_CDS.
- Choline + NADP+ <=> Betaine aldehyde + H+ + NADPH in the cytosol. Choline dehydrogenase (NADP), encoded by Eggerthella_lenta_DSM11767_CDS_694_CDS or Eggerthella_lenta_DSM11767_CDS_694.
- 2-Acyl-Sn-Glycero-3-Phosphocholine <=> 1-Acyl-Sn-Glycero-3-Phosphocholine in the cytosol. Lysolecithin 2,3-acylmutase, encoded by Eggerthella_lenta_DSM11767_CDS_2584 or Eggerthella_lenta_DSM11767_CDS_391_CDS or Eggerthella_lenta_DSM11767_CDS_2584_CDS or Eggerthella_lenta_DSM11767_CDS_391.
- N-methylethanolaminium phosphate(1-) + CTP + H+ <=> CDP-N-methylethanolamine + Diphosphate in the cytosol. CTP:N-methylethanolamine-phosphate cytidylyltransferase, encoded by Eggerthella_lenta_DSM11767_CDS_1060_CDS or Eggerthella_lenta_DSM11767_CDS_3051_CDS or Eggerthella_lenta_DSM11767_CDS_1060 or Eggerthella_lenta_DSM11767_CDS_3051.